One carbon pool by folate in Psychromonas ingrahamii (strain 37)
Subsystem of Path2Models BMID000000141909, a genome-scale metabolic model of Psychromonas ingrahamii (strain 37). It holds 26 reactions and 24 genes.
The model assigns no subsystems; reactions are grouped by the KEGG pathway of their KEGG reaction, so a group may be only a fragment of its pathway. Arrows are two-way because the pipeline did not curate directions.

reaction | equation | compartment | EC | gene rule | PMID
MNXR5095_i: 5,10-Methylenetetrahydrofolate:dUMP C-methyltransferase | (6R)-5,10-methylenetetrahydrofolate + dUMP ⇌ dTMP + dihydrofolate(2-) | intracellular | 2.1.1.45 | Ping_0506 or MetaCyc_GJBJ_535_MONOMER | -
MNXR14705_i: 5,6,7,8-tetrahydrofolate:NAD+ oxidoreductase | H(+) + NADH(2-) + dihydrofolate(2-) ⇌ (6S)-5,6,7,8-tetrahydrofolate + NAD(+) | intracellular | 1.5.1.3 | Ping_1045 | -
MNXR14999_i: dihydrofolate:NAD+ oxidoreductase | H(+) + NADH(2-) + folate ⇌ dihydrofolate(2-) + NAD(+) | intracellular | 1.5.1.3 | Ping_1045 | -
MNXR1561_i: 5,6,7,8-tetrahydrofolate:NADP+ oxidoreductase | H(+) + dihydrofolate(2-) + NADPH ⇌ NADP(+) + (6S)-5,6,7,8-tetrahydrofolate | intracellular | 1.5.1.3 | Ping_1045 or MetaCyc_GJBJ_1108_MONOMER | -
MNXR2269_i: dihydrofolate:NADP+ oxidoreductase | H(+) + NADPH + folate ⇌ dihydrofolate(2-) + NADP(+) | intracellular | 1.5.1.3 | Ping_1045 | -
MNXR3642_i: 5,10-methylenetetrahydrofolate:NADP+ oxidoreductase | (6R)-5,10-methylenetetrahydrofolate + NADP(+) ⇌ (6R)-5,10-methenyltetrahydrofolate + NADPH | intracellular | 1.5.1.5 | Ping_1473 or MetaCyc_GJBJ_1549_MONOMER | -
MNXR15637_i: R04326 | H2O + N(1)-(5-phospho-D-ribosyl)glycinamide(1-) + (6R)-5,10-methenyltetrahydrofolate ⇌ 2 H(+) + N(2)-formyl-N(1)-(5-phospho-D-ribosyl)glycinamide(2-) + (6S)-5,6,7,8-tetrahydrofolate | intracellular | 2.1.2.2 | Ping_1068 or Ping_2234 | -
MNXR2551_i: 10-Formyltetrahydrofolate:5'-phosphoribosylglycinamide formyltransferase | H(+) + N(2)-formyl-N(1)-(5-phospho-D-ribosyl)glycinamide(2-) + (6S)-5,6,7,8-tetrahydrofolate ⇌ 10-formyltetrahydrofolate(2-) + N(1)-(5-phospho-D-ribosyl)glycinamide(1-) | intracellular | 2.1.2.2 | Ping_1068 or Ping_2234 or Ping_3220 or MetaCyc_GJBJ_1131_MONOMER | -
MNXR588_i: 10-Formyltetrahydrofolate:5'-phosphoribosyl-5-amino-4-imidazolecarboxamide formyltransferase | 10-formyltetrahydrofolate(2-) + 5-amino-1-(5-phospho-D-ribosyl)imidazole-4-carboxamide(2-) ⇌ 5-formamido-1-(5-phospho-D-ribosyl)imidazole-4-carboxamide(2-) + (6S)-5,6,7,8-tetrahydrofolate | intracellular | 2.1.2.3 | Ping_3220 or Ping_1068 or Ping_2234 or MetaCyc_GJBJ_3329_MONOMER | -
MNXR2619_i: 5,10-Methylenetetrahydrofolate:glycine hydroxymethyltransferase | (6R)-5,10-methylenetetrahydrofolate + H2O + glycine ⇌ L-serine + (6S)-5,6,7,8-tetrahydrofolate | intracellular | 2.1.2.1 | Ping_1438 or Ping_2726 or MetaCyc_GJBJ_1514_MONOMER | -
MNXR55550_i: S-aminomethyldihydrolipoylprotein:(6S)-tetrahydrofolate aminomethyltransferase (ammonia-forming) | NH4(+) + dihydrolipoylprotein + (6R)-5,10-methylenetetrahydrofolate ⇌ (6S)-5,6,7,8-tetrahydrofolate + S(8)-aminomethyldihydrolipoylprotein | intracellular | 2.1.2.10 | Ping_2726 or Ping_1438 | -
MNXR3495_i: 5-Methyltetrahydrofolate:L-homocysteine S-methyltransferase | L-methionine zwitterion + (6S)-5,6,7,8-tetrahydrofolate ⇌ homocysteine zwitterion + 5-methyltetrahydrofolate(2-) | intracellular | 2.1.1.13, 2.1.1.14 | Ping_0113 or Ping_2160 or Ping_3386 or MetaCyc_GJBJ_122_MONOMER | -
MNXR8683_i: 5-methyltetrahydrofolate:ferredoxin oxidoreductase | 2 H(+) + 2 reduced ferredoxin + (6R)-5,10-methylenetetrahydrofolate ⇌ 2 oxidized ferredoxin + 5-methyltetrahydrofolate(2-) | intracellular | 1.5.7.1 | - | -
MNXR15078_i: Trimethylsulfonium:tetrahydrofolate N-methyltransferase | H(+) + 5-methyltetrahydrofolate(2-) + dimethyl sulfide ⇌ trimethylsulfonium + (6S)-5,6,7,8-tetrahydrofolate | intracellular | 2.1.1.19 | - | -
MNXR2317_i: 10-Formyltetrahydrofolate amidohydrolase | H2O + 10-formyltetrahydrofolate(2-) ⇌ H(+) + formate + (6S)-5,6,7,8-tetrahydrofolate | intracellular | 3.5.1.10 | Ping_1027 or MetaCyc_GJBJ_1166_MONOMER or MetaCyc_GJBJ_1090_MONOMER | -
MNXR2319_i: Formate:tetrahydrofolate ligase (ADP-forming) | ATP + formate + (6S)-5,6,7,8-tetrahydrofolate ⇌ 10-formyltetrahydrofolate(2-) + ADP + phosphate | intracellular | 3.5.4.9, 6.3.4.3 | Ping_1068 or Ping_2234 or Ping_3220 or MetaCyc_GJBJ_1549_MONOMER | -
MNXR3641_i: 5,10-Methenyltetrahydrofolate 5-hydrolase (decyclizing) | H2O + (6R)-5,10-methenyltetrahydrofolate ⇌ H(+) + 10-formyltetrahydrofolate(2-) | intracellular | 3.5.4.9, 6.3.4.3 | Ping_1473 or MetaCyc_GJBJ_1549_MONOMER | -
MNXR55425_i: 10-Formyltetrahydrofolate:L-methionyl-tRNA N-formyltransferase | (6S)-5,6,7,8-tetrahydrofolate + N-formylmethionyl-tRNA(fMet) ⇌ 10-formyltetrahydrofolate(2-) + Met-tRNA(Met) | intracellular | 2.1.2.9 | Ping_0079 | -
MNXR14706_i: 5,6,7,8-tetrahydrofolate:NAD+ oxidoreductase | 2 H(+) + 2 NADH(2-) + folate ⇌ (6S)-5,6,7,8-tetrahydrofolate + 2 NAD(+) | intracellular | 1.5.1.3 | Ping_1045 | -
MNXR3643_i: 5,10-methylenetetrahydrofolate:NAD+ oxidoreductase | (6R)-5,10-methylenetetrahydrofolate + NAD(+) ⇌ NADH(2-) + (6R)-5,10-methenyltetrahydrofolate | intracellular | 1.5.1.15, 1.5.1.5 | Ping_1473 or MetaCyc_GJBJ_1549_MONOMER | -
MNXR55443_i: 5-Formyltetrahydrofolate cyclo-ligase (ADP-forming) | H(+) + ATP + 5-Formyltetrahydrofolate ⇌ H(+) + (6R)-5,10-methenyltetrahydrofolate + ADP + phosphate | intracellular | 6.3.3.2 | Ping_0602 | -
MNXR55428_i: S-Aminomethyldihydrolipoylprotein:(6S)-tetrahydrofolate aminomethyltransferase (ammonia-forming) | H2O + (6R)-5,10-methenyltetrahydrofolate ⇌ H(+) + 5-Formyltetrahydrofolate | intracellular | 2.1.2.10 | Ping_2726 | -
MNXR3644_i: 5-methyltetrahydrofolate:NAD+ oxidoreductase | H(+) + NADH(2-) + (6R)-5,10-methylenetetrahydrofolate ⇌ 5-methyltetrahydrofolate(2-) + NAD(+) | intracellular | 1.5.1.20 | MetaCyc_GJBJ_122_MONOMER | -
MNXR14707_i: 5,6,7,8-tetrahydrofolate:NADP+ oxidoreductase | 2 H(+) + 2 NADPH + folate ⇌ 2 NADP(+) + (6S)-5,6,7,8-tetrahydrofolate | intracellular | 1.5.1.3 | Ping_1045 | -
MNXR32839_i: 5-Formiminotetrahydrofolate:L-glutamate N-formiminotransferase | L-glutamate + 5-formimidoyltetrahydrofolate(2-) ⇌ N-formimidoyl-L-glutamate(1-) + (6S)-5,6,7,8-tetrahydrofolate | intracellular | 2.1.2.5, 4.3.1.4 | Ping_1031 | -
MNXR14750_i: 5,10-Methylenetetrahydrofolate:D-alanine 2-hydroxymethyltransferase | D-alanine zwitterion + (6R)-5,10-methylenetetrahydrofolate + H2O ⇌ 2-methylserine zwitterion + (6S)-5,6,7,8-tetrahydrofolate | intracellular | 2.1.2.7 | Ping_1438 or Ping_2726 | -